filtered-Reactions.tbl (DriesClose/Validation-PaRMMoSaHN): formate assimilation into 5,10-methylenetetrahydrofolate
Organism: an organism or community that the file does not name
3 reactions and 2 genes.

reaction | equation | compartment | EC | gene rule | PMID
rxn00690_c0: Formate:tetrahydrofolate ligase (ADP-forming) | ATP + Formate + Tetrahydrofolate → Phosphate + ADP + 10-Formyltetrahydrofolate | cytosol | 6.3.4.3 | EABAIN_05345 | -
rxn01211_c0: 5,10-Methenyltetrahydrofolate 5-hydrolase(decyclizing) | H2O + 5-10-Methenyltetrahydrofolate ⇌ H+ + 10-Formyltetrahydrofolate | cytosol | 3.5.4.9 | EABAIN_04590 | -
rxn00907_c0: 5,10-methylenetetrahydrofolate:NADP+ oxidoreductase | NADP + 5-10-Methylenetetrahydrofolate ⇌ NADPH + 5-10-Methenyltetrahydrofolate | cytosol | 1.5.1.5 | EABAIN_04590 | -